Alistipes putredinis DSM 17216 (cgj-tang/MAMBO_MCMC_run): Glycerophospholipid metabolism
Organism: Alistipes putredinis DSM 17216
73 reactions and 7 genes.
The model file names no subsystems; reactions are grouped by the subsystem or pathway that their identifiers have in BiGG, VMH, KEGG or MetaCyc, so a group may be only a fragment of its pathway.

1. 14-methyl-hexa-decanoyl-ACP[acyl-carrier-protein] transferase (AIHPDCOATA), EC 2.3.1.180
   14-methyl-hexa-decanoyl-ACP + CoA <=> acyl carrier protein + fa12coa,Anteiso-C17:0 CoA Anteisoheptadecanoyl-CoA  (cytosol)
   Genes: g.1522.peg.2030 [g1]

2. 2-methylbutanoyl-CoA[acyl-carrier-protein] transferase (2MBCOATA), EC 2.3.1.180
   2-methylbutanoyl-CoA(4-) + acyl carrier protein <=> 2-methylbutanoyl-ACP,2-methylbutyryl-ACP + CoA  (cytosol)
   Genes: g.1522.peg.2030 [g1]

3. 12-methyl-tetra-decanoyl-ACP[acyl-carrier-protein] transferase (AIPDCOATA), EC 2.3.1.180
   12-methyl-tetra-decanoyl-ACP + CoA <=> acyl carrier protein + fa4coa,Anteiso-C15:0 CoA Anteisopentadecanoyl-CoA  (cytosol)
   Genes: g.1522.peg.2030 [g1]

4. 2-methylpropionyl-CoA[acyl-carrier-protein] transferase (IBCOATA), EC 2.3.1.180
   acyl carrier protein + isobutyryl-CoA(4-) <=> 2-methylpropionyl-ACP,isobutyryl-ACP + CoA  (cytosol)
   Genes: g.1522.peg.2030 [g1]

5. 14-methyl-pentadecanoyl-ACP[acyl-carrier-protein] transferase (IHDCOATA), EC 2.3.1.180
   14-methyl-pentadecanoyl-ACP + CoA <=> acyl carrier protein + fa6coa,Iso-C16:0 CoA Isohexadecanoyl-CoA  (cytosol)
   Genes: g.1522.peg.2030 [g1]

6. 15-methyl-hexa-decanoyl-ACP[acyl-carrier-protein] transferase (IHPDCOATA), EC 2.3.1.180
   15-methyl-hexa-decanoyl-ACP + CoA <=> acyl carrier protein + fa11coa, Iso-C17:0 CoA Isoheptadecanoyl-CoA  (cytosol)
   Genes: g.1522.peg.2030 [g1]

7. 13-methyl-tetra-decanoyl-ACP[acyl-carrier-protein] transferase (IPDCOATA), EC 2.3.1.180
   13-methyl-tetra-decanoyl-ACP + CoA <=> acyl carrier protein + fa3coa,Iso-C15:0 CoA Isopentadecanoyl-CoA  (cytosol)
   Genes: g.1522.peg.2030 [g1]

8. 12-methyl-tridecanoyl-ACP[acyl-carrier-protein] transferase (ITDCOATA), EC 2.3.1.180
   12-methyl-tridecanoyl-ACP + CoA <=> acyl carrier protein + fa1coa,Iso-C14:0 CoA Isotetradecanoyl-CoA  (cytosol)
   Genes: g.1522.peg.2030 [g1]

9. 3-methylbutanoyl-CoA[acyl-carrier-protein] transferase (IVCOATA), EC 2.3.1.180
   acyl carrier protein + Isovaleryl-CoA <=> 3-methylbutanoyl-ACP,isovaleryl-ACP + CoA  (cytosol)
   Genes: g.1522.peg.2030 [g1]

10. hexadecanoyl-ACP[acyl-carrier-protein] transferase (PMTCOATA), EC 2.3.1.180
   CoA + Palmitoyl-ACP (n-C16:0ACP) <=> acyl carrier protein + Palmitoyl-CoA (n-C16:0CoA)  (cytosol)
   Genes: g.1522.peg.2030 [g1]

11. stearyl-ACP[acyl-carrier-protein] transferase (STCOATA), EC 2.3.1.180
   CoA + Octadecanoyl-ACP (n-C18:0ACP) <=> acyl carrier protein + Stearoyl-CoA (n-C18:0CoA)  (cytosol)
   Genes: g.1522.peg.2030 [g1]

12. tetradecanoyl-ACP[acyl-carrier-protein] transferase (TDCOATA), EC 2.3.1.180
   CoA + Myristoyl-ACP (n-C14:0ACP) <=> acyl carrier protein + Tetradecanoyl-CoA (n-C14:0CoA)  (cytosol)
   Genes: g.1522.peg.2030 [g1]

13. isotetradecanoyl-glycerol-3-phosphate O-acyltransferase (G3PATI14), EC 2.3.1.15
   Glycerol 3-phosphate + H+ + fa1coa,Iso-C14:0 CoA Isotetradecanoyl-CoA => 1-isotetradecanoyl-sn-glycerol 3-phosphate (12-methyl-tridecanoyl, iso-C14) + CoA  (cytosol)
   Genes: g.1522.peg.2334 [g124] and g.1522.peg.1769 [g125]

14. isopentadecanoyl-glycerol-3-phosphate O-acyltransferase (G3PATI15), EC 2.3.1.15
   Glycerol 3-phosphate + H+ + fa3coa,Iso-C15:0 CoA Isopentadecanoyl-CoA => 1-isopentadecanoyl-sn-glycerol 3-phosphate (13-methyl-tetradecanoyl, iso-C15) + CoA  (cytosol)
   Genes: g.1522.peg.2334 [g124] and g.1522.peg.1769 [g125]

15. isoheptadecanoyl-1-acylglycerol-3-phosphate O-acyltransferase (ACOAAGPATI17), EC 2.3.1.51
   1-isoheptadecanoyl-sn-glycerol 3-phosphate (15-methyl-hexadecanoyl, iso-C17) + fa11coa, Iso-C17:0 CoA Isoheptadecanoyl-CoA => CoA + 1,2-diisoheptadecanoyl-sn-glycerol 3-phosphate (15-methyl-hexadecanoyl, iso-C17)  (cytosol)

16. isoheptadecanoyl-phosphatidate cytidylyltransferase (DASYNI17), EC 2.7.7.41
   CTP + H+ + 1,2-diisoheptadecanoyl-sn-glycerol 3-phosphate (15-methyl-hexadecanoyl, iso-C17) => CDP-1,2-diisoheptadecanoylglycerol (15-methyl-hexadecanoyl, iso-C17) + Diphosphate  (cytosol)
   Genes: g.1522.peg.1072 [g80]

17. isoheptadecanoyl-CDPdiacylglycerolsn-glycerol-3-phosphate 3-phosphatidyltransferase (PGSAI17), EC 2.7.8.5
   CDP-1,2-diisoheptadecanoylglycerol (15-methyl-hexadecanoyl, iso-C17) + Glycerol 3-phosphate => CMP + H+ + Phosphatidylglycerophosphate (15-methyl-hexadecanoyl, iso-C17)  (cytosol)

18. isoheptadecanoyl-Phosphatidylglycerophosphate phosphohydrolase (PGPPI17), EC 3.1.3.27
   H2O + Phosphatidylglycerophosphate (15-methyl-hexadecanoyl, iso-C17) => Phosphatidylglycerol (15-methyl-hexadecanoyl, iso-C17) + phosphate  (cytosol)

19. isoheptadecanoyl-cardiolipin synthase (CLPNSI17), EC 2.7.8.-
   2 Phosphatidylglycerol (15-methyl-hexadecanoyl, iso-C17) <=> cardiolipin (15-methyl-hexadecanoyl, iso-C17) + Glycerol  (cytosol)
   Genes: g.1522.peg.2119 [g64]

20. myristoyl-cardiolipin synthase (CLPNS140), EC 2.7.8.-
   2 Phosphatidylglycerol (ditetradecanoyl, n-C14:0) <=> cardiolipin (tetratetradecanoyl, n-C14:0) + Glycerol  (cytosol)
   Genes: g.1522.peg.2119 [g64]

21. palmitoyl-cardiolipin synthase (CLPNS160), EC 2.7.8.-
   2 Phosphatidylglycerol (dihexadecanoyl, n-C16:0) <=> cardiolipin (tetrahexadecanoyl, n-C16:0) + Glycerol  (cytosol)
   Genes: g.1522.peg.2119 [g64]

22. stearoyl-cardiolipin synthase (CLPNS180), EC 2.7.8.-
   2 Phosphatidylglycerol (dioctadecanoyl, n-C18:0) <=> cardiolipin (tetraoctadecanoyl, n-C18:0) + Glycerol  (cytosol)
   Genes: g.1522.peg.2119 [g64]

23. anteisopentadecanoyl-cardiolipin synthase (CLPNSAI15), EC 2.7.8.-
   2 Phosphatidylglycerol (12-methyl-tetradecanoyl, anteiso-C15) <=> cardiolipin (12-methyl-tetradecanoyl, anteiso-C15) + Glycerol  (cytosol)
   Genes: g.1522.peg.2119 [g64]

24. anteisoheptadecanoyl-cardiolipin synthase (CLPNSAI17), EC 2.7.8.-
   2 Phosphatidylglycerol (14-methyl-hexadecanoyl, anteiso-C17) <=> cardiolipin (14-methyl-hexadecanoyl, anteiso-C17) + Glycerol  (cytosol)
   Genes: g.1522.peg.2119 [g64]

25. isotetradecanoyl-cardiolipin synthase (CLPNSI14), EC 2.7.8.-
   2 Phosphatidylglycerol (12-methyltridecanoyl, iso-C14) <=> cardiolipin (12-methyl-tridecanoyl, iso-C14) + Glycerol  (cytosol)
   Genes: g.1522.peg.2119 [g64]

26. isopentadecanoyl-cardiolipin synthase (CLPNSI15), EC 2.7.8.-
   2 Phosphatidylglycerol (13-methyltetradecanoyl, iso-C15) <=> cardiolipin (13-methyl-tetradecanoyl, iso-C15) + Glycerol  (cytosol)
   Genes: g.1522.peg.2119 [g64]

27. isohexadecanoyl-cardiolipin synthase (CLPNSI16), EC 2.7.8.-
   2 Phosphatidylglycerol (14-methylpentadecanoyl, iso-C16) <=> cardiolipin (14-methyl-pentadecanoyl, iso-C16) + Glycerol  (cytosol)
   Genes: g.1522.peg.2119 [g64]

28. isoheptadecanoyl-CDPdiacylglycerol-serine O-phosphatidyltransferase (PSSAI17), EC 2.7.8.8
   CDP-1,2-diisoheptadecanoylglycerol (15-methyl-hexadecanoyl, iso-C17) + L-serine => CMP + H+ + Phosphatidylserine (15-methyl-hexadecanoyl, iso-C17)  (cytosol)

29. isoheptadecanoyl-phosphatidylserine decarboxylase (PSDI17), EC 4.1.1.65
   H+ + Phosphatidylserine (15-methyl-hexadecanoyl, iso-C17) => CO2 + Phosphatidylethanolamine (15-methyl-hexadecanoyl, iso-C17)  (cytosol)
   Genes: g.1522.peg.1422 [g255]

30. isoheptadecanoyl-glycerol-3-phosphate O-acyltransferase (G3PATI17), EC 2.3.1.15
   Glycerol 3-phosphate + fa11coa, Iso-C17:0 CoA Isoheptadecanoyl-CoA => 1-isoheptadecanoyl-sn-glycerol 3-phosphate (15-methyl-hexadecanoyl, iso-C17) + CoA  (cytosol)
   Genes: g.1522.peg.2334 [g124] and g.1522.peg.1769 [g125]

31. isohexadecanoyl-glycerol-3-phosphate O-acyltransferase (G3PATI16), EC 2.3.1.15
   Glycerol 3-phosphate + H+ + fa6coa,Iso-C16:0 CoA Isohexadecanoyl-CoA => 1-isohexadecanoyl-sn-glycerol 3-phosphate (14-methyl-pentadecanoyl, iso-C16) + CoA  (cytosol)
   Genes: g.1522.peg.2334 [g124] and g.1522.peg.1769 [g125]

32. anteisopentadecanoyl-glycerol-3-phosphate O-acyltransferase (G3PATAI15), EC 2.3.1.15
   fa4coa,Anteiso-C15:0 CoA Anteisopentadecanoyl-CoA + Glycerol 3-phosphate + H+ => 1-anteisopentadecanoyl-sn-glycerol 3-phosphate (12-methyl-tetradecanoyl, anteiso-C15) + CoA  (cytosol)
   Genes: g.1522.peg.2334 [g124] and g.1522.peg.1769 [g125]

33. anteisoheptadecanoyl-1-acylglycerol-3-phosphate O-acyltransferase (ACOAAGPATAI17), EC 2.3.1.51
   1-anteisoheptadecanoyl-sn-glycerol 3-phosphate (14-methyl-hexadecanoyl, anteiso-C17) + fa12coa,Anteiso-C17:0 CoA Anteisoheptadecanoyl-CoA => CoA + 1,2-dianteisoheptadecanoyl-sn-glycerol 3-phosphate (14-methyl-hexadecanoyl, anteiso-C17)  (cytosol)

34. anteisoheptadecanoyl-phosphatidate cytidylyltransferase (DASYNAI17), EC 2.7.7.41
   CTP + H+ + 1,2-dianteisoheptadecanoyl-sn-glycerol 3-phosphate (14-methyl-hexadecanoyl, anteiso-C17) => CDP-1,2-dianteisoheptadecanoylglycerol (14-methyl-hexadecanoyl, anteiso-C17) + Diphosphate  (cytosol)
   Genes: g.1522.peg.1072 [g80]

35. anteisoheptadecanoyl-CDPdiacylglycerolsn-glycerol-3-phosphate 3-phosphatidyltransferase (PGSAAI17), EC 2.7.8.5
   CDP-1,2-dianteisoheptadecanoylglycerol (14-methyl-hexadecanoyl, anteiso-C17) + Glycerol 3-phosphate => CMP + H+ + Phosphatidylglycerophosphate (14-methyl-hexadecanoyl, anteiso-C17)  (cytosol)

36. anteisoheptadecanoyl-Phosphatidylglycerophosphate phosphohydrolase (PGPPAI17), EC 3.1.3.27
   H2O + Phosphatidylglycerophosphate (14-methyl-hexadecanoyl, anteiso-C17) => Phosphatidylglycerol (14-methyl-hexadecanoyl, anteiso-C17) + phosphate  (cytosol)

37. anteisoheptadecanoyl-CDPdiacylglycerol-serine O-phosphatidyltransferase (PSSAAI17), EC 2.7.8.8
   CDP-1,2-dianteisoheptadecanoylglycerol (14-methyl-hexadecanoyl, anteiso-C17) + L-serine => CMP + H+ + Phosphatidylserine (14-methyl-hexadecanoyl, anteiso-C17)  (cytosol)

38. anteisoheptadecanoyl-phosphatidylserine decarboxylase (PSDAI17), EC 4.1.1.65
   H+ + Phosphatidylserine (14-methyl-hexadecanoyl, anteiso-C17) => CO2 + Phosphatidylethanolamine (14-methyl-hexadecanoyl, anteiso-C17)  (cytosol)
   Genes: g.1522.peg.1422 [g255]

39. anteisoheptadecanoyl-glycerol-3-phosphate O-acyltransferase (G3PATAI17), EC 2.3.1.15
   fa12coa,Anteiso-C17:0 CoA Anteisoheptadecanoyl-CoA + Glycerol 3-phosphate => 1-anteisoheptadecanoyl-sn-glycerol 3-phosphate (14-methyl-hexadecanoyl, anteiso-C17) + CoA  (cytosol)
   Genes: g.1522.peg.2334 [g124] and g.1522.peg.1769 [g125]

40. CDP-diacylglycerol synthetase (n-C12:0) (DASYN120), EC 2.7.7.41
   CTP + H+ + 1,2-didodecanoyl-sn-glycerol 3-phosphate => CDP-1,2-didodecanoylglycerol + Diphosphate  (cytosol)
   Genes: g.1522.peg.1072 [g80]

41. CDP-diacylglycerol synthetase (n-C14:0) (DASYN140), EC 2.7.7.41
   CTP + H+ + 1,2-ditetradecanoyl-sn-glycerol 3-phosphate => CDP-1,2-ditetradecanoylglycerol + Diphosphate  (cytosol)
   Genes: g.1522.peg.1072 [g80]

42. CDP-diacylglycerol synthetase (n-C14:1) (DASYN141), EC 2.7.7.41
   CTP + H+ + 1,2-ditetradec-7-enoyl-sn-glycerol 3-phosphate => CDP-1,2-ditetradec-7-enoylglycerol + Diphosphate  (cytosol)
   Genes: g.1522.peg.1072 [g80]

43. CDP-diacylglycerol synthetase (n-C16:0) (DASYN160), EC 2.7.7.41
   CTP + H+ + 1,2-dihexadecanoyl-sn-glycerol 3-phosphate => CDP-1,2-dihexadecanoylglycerol + Diphosphate  (cytosol)
   Genes: g.1522.peg.1072 [g80]

44. CDP-diacylglycerol synthetase (n-C16:1) (DASYN161), EC 2.7.7.41
   CTP + H+ + 1,2-dihexadec-9-enoyl-sn-glycerol 3-phosphate => CDP-1,2-dihexadec-9-enoylglycerol + Diphosphate  (cytosol)
   Genes: g.1522.peg.1072 [g80]

45. CDP-diacylglycerol synthetase (n-C18:1) (DASYN181), EC 2.7.7.41
   CTP + H+ + 1,2-dioctadec-11-enoyl-sn-glycerol 3-phosphate => CDP-1,2-dioctadec-11-enoylglycerol + Diphosphate  (cytosol)
   Genes: g.1522.peg.1072 [g80]

46. anteisopentadecanoyl-phosphatidate cytidylyltransferase (DASYNAI15), EC 2.7.7.41
   CTP + H+ + 1,2-dianteisopentadecanoyl-sn-glycerol 3-phosphate (12-methyl-tetradecanoyl, anteiso-C15) => CDP-1,2-dianteisopentadecanoylglycerol (12-methyl-tetradecanoyl, anteiso-C15) + Diphosphate  (cytosol)
   Genes: g.1522.peg.1072 [g80]

47. isotetradecanoyl-phosphatidate cytidylyltransferase (DASYNI14), EC 2.7.7.41
   CTP + H+ + 1,2-diisotetradecanoyl-sn-glycerol 3-phosphate (12-methyl-tridecanoyl, iso-C14) => CDP-1,2-diisotetradecanoylglycerol (12-methyl-tridecanoyl, iso-C14) + Diphosphate  (cytosol)
   Genes: g.1522.peg.1072 [g80]

48. isopentadecanoyl-phosphatidate cytidylyltransferase (DASYNI15), EC 2.7.7.41
   CTP + H+ + 1,2-diisopentadecanoyl-sn-glycerol 3-phosphate (13-methyl-tetradecanoyl, iso-C15) => CDP-1,2-diisopentadecanoylglycerol (13-methyl-tetradecanoyl, iso-C15) + Diphosphate  (cytosol)
   Genes: g.1522.peg.1072 [g80]

49. isohexadecanoyl-phosphatidate cytidylyltransferase (DASYNI16), EC 2.7.7.41
   CTP + H+ + 1,2-diisohexadecanoyl-sn-glycerol 3-phosphate (14-methyl-pentadecanoyl, iso-C16) => CDP-1,2-diisohexadecanoylglycerol (14-methyl-pentadecanoyl, iso-C16) + Diphosphate  (cytosol)
   Genes: g.1522.peg.1072 [g80]

50. glycerol-3-phosphate acyltransferase (C12:0) (G3PAT120), EC 2.3.1.15
   Dodecanoyl-ACP (n-C12:0ACP) + Glycerol 3-phosphate => 1-acyl-sn-glycerol 3-phosphate(2-) + acyl carrier protein  (cytosol)
   Genes: g.1522.peg.2334 [g124] and g.1522.peg.1769 [g125]

51. glycerol-3-phosphate acyltransferase (C14:0) (G3PAT140), EC 2.3.1.15
   Glycerol 3-phosphate + Myristoyl-ACP (n-C14:0ACP) => 1-tetradecanoyl-sn-glycerol 3-phosphate + acyl carrier protein  (cytosol)
   Genes: g.1522.peg.2334 [g124] and g.1522.peg.1769 [g125]

52. glycerol-3-phosphate acyltransferase (C14:1) (G3PAT141), EC 2.3.1.15
   Glycerol 3-phosphate + cis-tetradec-7-enoyl-[acyl-carrier protein] (n-C14:1) => 1-tetradec-7-enoyl-sn-glycerol 3-phosphate + acyl carrier protein  (cytosol)
   Genes: g.1522.peg.2334 [g124] and g.1522.peg.1769 [g125]

53. glycerol-3-phosphate acyltransferase (C16:0) (G3PAT160), EC 2.3.1.15
   Glycerol 3-phosphate + Palmitoyl-ACP (n-C16:0ACP) => 1-hexadecanoyl-sn-glycerol 3-phosphate + acyl carrier protein  (cytosol)
   Genes: g.1522.peg.2334 [g124] and g.1522.peg.1769 [g125]

54. glycerol-3-phosphate acyltransferase (C16:1) (G3PAT161), EC 2.3.1.15
   Glycerol 3-phosphate + cis-hexadec-9-enoyl-[acyl-carrier protein] (n-C16:1) => 1-hexadec-9-enoyl-sn-glycerol 3-phosphate + acyl carrier protein  (cytosol)
   Genes: g.1522.peg.2334 [g124] and g.1522.peg.1769 [g125]

55. glycerol-3-phosphate acyltransferase (C18:0) (G3PAT180), EC 2.3.1.15
   Glycerol 3-phosphate + Octadecanoyl-ACP (n-C18:0ACP) => 1-octadecanoyl-sn-glycerol 3-phosphate + acyl carrier protein  (cytosol)
   Genes: g.1522.peg.2334 [g124] and g.1522.peg.1769 [g125]

56. 1-octadecanoyl-sn-glycerol 3-phosphate O-acyltransferase (n-C18:0) (AGPAT180), EC 2.3.1.51
   1-octadecanoyl-sn-glycerol 3-phosphate + Octadecanoyl-ACP (n-C18:0ACP) => acyl carrier protein + 1,2-dioctadecanoyl-sn-glycerol 3-phosphate  (cytosol)

57. CDP-diacylglycerol synthetase (n-C18:0) (DASYN180), EC 2.7.7.41
   CTP + H+ + 1,2-dioctadecanoyl-sn-glycerol 3-phosphate => CDP-1,2-dioctadecanoylglycerol + Diphosphate  (cytosol)
   Genes: g.1522.peg.1072 [g80]

58. Phosphatidylglycerol synthase (n-C18:0) (PGSA180), EC 2.7.8.5
   CDP-1,2-dioctadecanoylglycerol + Glycerol 3-phosphate => CMP + H+ + Phosphatidylglycerophosphate (dioctadecanoyl, n-C18:0)  (cytosol)

59. phosphatidylglycerol phosphate phosphatase (n-C18:0) (PGPP180), EC 3.1.3.27
   H2O + Phosphatidylglycerophosphate (dioctadecanoyl, n-C18:0) => Phosphatidylglycerol (dioctadecanoyl, n-C18:0) + phosphate  (cytosol)

60. Phosphatidylserine syntase (n-C18:0) (PSSA180), EC 2.7.8.8
   CDP-1,2-dioctadecanoylglycerol + L-serine => CMP + H+ + phosphatidylserine (dioctadecanoyl, n-C18:0)  (cytosol)

61. Phosphatidylserine decarboxylase (n-C18:0) (PSD180), EC 4.1.1.65
   H+ + phosphatidylserine (dioctadecanoyl, n-C18:0) => CO2 + phosphatidylethanolamine (dioctadecanoyl, n-C18:0)  (cytosol)
   Genes: g.1522.peg.1422 [g255]

62. glycerol-3-phosphate acyltransferase (C18:1) (G3PAT181), EC 2.3.1.15
   Glycerol 3-phosphate + cis-octadec-11-enoyl-[acyl-carrier protein] (n-C18:1) => 1-octadec-11-enoyl-sn-glycerol 3-phosphate + acyl carrier protein  (cytosol)
   Genes: g.1522.peg.2334 [g124] and g.1522.peg.1769 [g125]

63. glycerol-3-phosphate dehydrogenase (NAD) (G3PD1), EC 1.1.1.94
   Glycerol 3-phosphate + NAD+ <=> Dihydroxyacetone phosphate + H+ + NADH  (cytosol)
   Genes: g.1522.peg.1979 [g126]

64. Phosphatidylserine decarboxylase (n-C12:0) (PSD120), EC 4.1.1.65
   H+ + phosphatidylserine (didodecanoyl, n-C12:0) => CO2 + phosphatidylethanolamine (didodecanoyl, n-C12:0)  (cytosol)
   Genes: g.1522.peg.1422 [g255]

65. Phosphatidylserine decarboxylase (n-C14:0) (PSD140), EC 4.1.1.65
   H+ + phosphatidylserine (ditetradecanoyl, n-C14:0) => CO2 + phosphatidylethanolamine (ditetradecanoyl, n-C14:0)  (cytosol)
   Genes: g.1522.peg.1422 [g255]

66. Phosphatidylserine decarboxylase (n-C14:1) (PSD141), EC 4.1.1.65
   H+ + phosphatidylserine (ditetradec-7-enoyl, n-C14:1) => CO2 + phosphatidylethanolamine (ditetradec-7-enoyl, n-C14:1)  (cytosol)
   Genes: g.1522.peg.1422 [g255]

67. Phosphatidylserine decarboxylase (n-C16:0) (PSD160), EC 4.1.1.65
   H+ + phosphatidylserine (dihexadecanoyl, n-C16:0) => CO2 + phosphatidylethanolamine (dihexadecanoyl, n-C16:0)  (cytosol)
   Genes: g.1522.peg.1422 [g255]

68. Phosphatidylserine decarboxylase (n-C16:1) (PSD161), EC 4.1.1.65
   H+ + phosphatidylserine (dihexadec-9-enoyl, n-C16:1) => CO2 + phosphatidylethanolamine (dihexadec-9enoyl, n-C16:1)  (cytosol)
   Genes: g.1522.peg.1422 [g255]

69. Phosphatidylserine decarboxylase (n-C18:1) (PSD181), EC 4.1.1.65
   H+ + phosphatidylserine (dioctadec-11-enoyl, n-C18:1) => CO2 + phosphatidylethanolamine (dioctadec-11-enoyl, n-C18:1)  (cytosol)
   Genes: g.1522.peg.1422 [g255]

70. anteisopentadecanoyl-phosphatidylserine decarboxylase (PSDAI15), EC 4.1.1.65
   H+ + Phosphatidylserine (12-methyl-tetradecanoyl, anteiso-C15) => CO2 + Phosphatidylethanolamine (12-methyl-tetradecanoyl, anteiso-C15)  (cytosol)
   Genes: g.1522.peg.1422 [g255]

71. isotetradecanoyl-phosphatidylserine decarboxylase (PSDI14), EC 4.1.1.65
   H+ + Phosphatidylserine (12-methyl-tridecanoyl, iso-C14) => CO2 + Phosphatidylethanolamine (12-methyl-tridecanoyl, iso-C14)  (cytosol)
   Genes: g.1522.peg.1422 [g255]

72. isopentadecanoyl-phosphatidylserine decarboxylase (PSDI15), EC 4.1.1.65
   H+ + Phosphatidylserine (13-methyl-tetradecanoyl, iso-C15) => CO2 + Phosphatidylethanolamine (13-methyl-tetradecanoyl, iso-C15)  (cytosol)
   Genes: g.1522.peg.1422 [g255]

73. isohexadecanoyl-phosphatidylserine decarboxylase (PSDI16), EC 4.1.1.65
   H+ + Phosphatidylserine (14-methyl-pentadecanoyl, iso-C16) => CO2 + Phosphatidylethanolamine (14-methyl-pentadecanoyl, iso-C16)  (cytosol)
   Genes: g.1522.peg.1422 [g255]

Genes: g.1522.peg.2030, g.1522.peg.2119, g.1522.peg.1072, g.1522.peg.2334, g.1522.peg.1769, g.1522.peg.1979, g.1522.peg.1422